Salinibacter ruber DSM 13855 (ModelSEED/ProjectNotebooks): D-Alanine metabolism
Organism: Salinibacter ruber DSM 13855
3 reactions and 4 genes.
The model file names no subsystems; reactions are grouped by the subsystem or pathway that their identifiers have in BiGG, VMH, KEGG or MetaCyc, so a group may be only a fragment of its pathway.

1. L-Alanine racemase (rxn00283), EC 5.1.1.1
   L-Alanine ⇌ D-Alanine  (cytosol)
   Genes: peg_533

2. D-AlanineD-Alanine ligase (ADP-forming) (rxn00851), EC 6.3.2.4
   2 D-Alanine + ATP → ADP + Ala-Ala + Phosphate + H+  (cytosol)
   Genes: peg_2078 or peg_1056

3. D-Alanine:2-oxoglutarate aminotransferase (rxn00849), EC 2.6.1.21
   D-Alanine + 2-Oxoglutarate ⇌ D-Glutamate + Pyruvate  (cytosol)
   Genes: peg_502

Genes: peg_2078, peg_1056, peg_502, peg_533